D2R05 (sirno/niche_expansion_data): Reactions with no subsystem
Organism: an organism or community that the file does not name
22 reactions and 21 genes.

1. Alcohol dehydrogenase (propanol) (ALCD3), EC 1.1.1.202
   Nicotinamide adenine dinucleotide + 1-Propanol <=> H+ + Nicotinamide adenine dinucleotide - reduced + Propanal  (cytosol)
   Genes: SEED_fig_6666666_289148_peg_4250

2. 3 hydroxyacyl CoA dehydratase  3 hydroxydodecanoyl CoA (ECOAH5_2)
   (S)-3-Hydroxydodecanoyl-CoA <=> H2O + Trans Dodec 2 enoyl CoA  (cytosol)
   Genes: SEED_fig_6666666_289148_peg_2707

3. NAD(P)H-flavin oxidoreductase (FLDO), EC 1.5.1.39
   Reduced FMN + Nicotinamide adenine dinucleotide phosphate => FMN + H+ + Nicotinamide adenine dinucleotide phosphate - reduced  (cytosol)
   Genes: SEED_fig_6666666_289148_peg_4180

4. Flavodoxin reductase (NADPH) (FLDR), EC 1.19.1.1, 1.19.1.
   H+ + Nicotinamide adenine dinucleotide phosphate - reduced + Flavodoxin (oxidized) - obsolete => Nicotinamide adenine dinucleotide phosphate + Flavodoxin (reduced) - obsolete  (cytosol)
   Genes: SEED_fig_6666666_289148_peg_146 or SEED_fig_6666666_289148_peg_1477 or (SEED_fig_6666666_289148_peg_1119 and SEED_fig_6666666_289148_peg_2674) or (SEED_fig_6666666_289148_peg_1119 and SEED_fig_6666666_289148_peg_760) or (SEED_fig_6666666_289148_peg_2566 and SEED_fig_6666666_289148_peg_2674) or (SEED_fig_6666666_289148_peg_2566 and SEED_fig_6666666_289148_peg_760)

5. Glutaredoxin reductase (GRXR), EC 1.8.4.2
   Glutaredoxin (oxidized) + 2 Reduced glutathione => Glutaredoxin (reduced) + Oxidized glutathione  (cytosol)
   Genes: SEED_fig_6666666_289148_peg_3531 or SEED_fig_6666666_289148_peg_969

6. SCYSSL (SCYSSL_1)
   2 Reduced glutathione + S-Sulfo-L-cysteine <=> L-Cysteine + Oxidized glutathione + H+ + Sulfite  (cytosol)

7. Cysteine lyase (nadph) (CYSLY3)
   L-Cysteine + H+ + Nicotinamide adenine dinucleotide phosphate - reduced => L-Alanine + Hydrogen sulfide + Nicotinamide adenine dinucleotide phosphate  (cytosol)
   Genes: SEED_fig_6666666_289148_peg_1547

8. Biomass reaction (Growth)
   0.000215957 10-Formyltetrahydrofolate + 0.497466 L-Alanine + 0.000215957 S-Adenosyl-L-methionine + 0.286451 L-Arginine + 0.233442 L-Asparagine + 0.233442 L-Aspartate + 52.4155 ATP + 0.00504062 Calcium + 0.00504062 Chloride + 0.000557809 Coenzyme A + 9.68419e-05 Co2+ + 0.129292 CTP + 0.000686609 Cu2+ + 0.0886878 L-Cysteine + 0.0253397 DATP + 0.0261638 DCTP + 0.0261638 DGTP + 0.0253397 DTTP + 0.000215957 Flavin adenine dinucleotide oxidized + 0.00650293 Fe2+ + 0.00756142 Fe3+ + 0.254849 L-Glutamine + 0.254849 L-Glutamate + 0.59329 Glycine + 0.208303 GTP + 47.0666 H2O + 0.0917461 L-Histidine + 0.281354 L-Isoleucine + 0.189029 Potassium + 0.436303 L-Leucine + 0.332324 L-Lysine + 0.148832 L-Methionine + 0.00840103 Magnesium + 0.000215957 5,10-Methylenetetrahydrofolate + 0.000669178 Mn2+ + 9.68419e-05 Menaquinol 8 + 0.00177318 Nicotinamide adenine dinucleotide + 0.000432883 Nicotinamide adenine dinucleotide phosphate + 0.179414 L-Phenylalanine + 0.214074 L-Proline + 0.000215957 Pyridoxal 5'-phosphate + 0.000215957 Riboflavin + 0.208977 L-Serine + 0.004201 Sulfate + 0.000215957 5,6,7,8-Tetrahydrofolate + 0.000215957 Thiamine diphosphate + 0.245675 L-Threonine + 0.0550478 L-Tryptophan + 0.133541 L-Tyrosine + 0.0968419 Undecaprenyl-diphospho-N-acetylmuramoyl-(N-acetylglucosamine)-L-ala-D-glu-meso-2,6-diaminopimeloyl-D-ala-D-ala + 0.139553 UTP + 0.409798 L-Valine + 0.000330231 Zinc => 52.2462 ADP + 52.2462 H+ + 52.242 Phosphate + 0.749462 Diphosphate  (cytosol)

9. Glutathione peroxidase (GTHPe_1)
   Oxidized glutathione + 2 H2O <=> 2 Reduced glutathione + Hydrogen peroxide  (extracellular space)
   Genes: SEED_fig_6666666_289148_peg_3685

10. 3 hydroxyacyl CoA dehydrogenase  acetoacetyl CoA (HACD1_2)
   Acetoacetyl-CoA + H+ + Nicotinamide adenine dinucleotide - reduced <=> Nicotinamide adenine dinucleotide + S 3 Hydroxybutyryl CoA  (cytosol)
   Genes: SEED_fig_6666666_289148_peg_815

11. 3 hydroxyacyl CoA dehydratase  3 hydroxybutanoyl CoA (ECOAH1_2)
   S 3 Hydroxybutyryl CoA <=> Crotonoyl-CoA + H2O  (cytosol)
   Genes: SEED_fig_6666666_289148_peg_2707

12. Acetohydroxy acid isomeroreductase (KARA1i), EC 1.1.1.86
   (S)-2-Acetolactate + H+ + Nicotinamide adenine dinucleotide phosphate - reduced => (R)-2,3-Dihydroxy-3-methylbutanoate + Nicotinamide adenine dinucleotide phosphate  (cytosol)
   Genes: SEED_fig_6666666_289148_peg_1660

13. 3-ketoacyl-CoA thiolase (KAT2), EC 2.3.1.9
   3-Oxohexanoyl-CoA + Coenzyme A => Acetyl-CoA + Butanoyl-CoA  (cytosol)
   Genes: SEED_fig_6666666_289148_peg_1279 or SEED_fig_6666666_289148_peg_356 or SEED_fig_6666666_289148_peg_738

14. Hydroxymethylglutaryl CoA synthase (ir) (HMGCOASi), EC 2.3.3.10
   Acetoacetyl-CoA + Acetyl-CoA + H2O => Coenzyme A + H+ + Hydroxymethylglutaryl CoA C27H39N7O20P3S  (cytosol)

15. 3-ketoacyl-CoA thiolase (KAT3), EC 2.3.1.9
   3-Oxooctanoyl-CoA + Coenzyme A => Acetyl-CoA + Hexanoyl-CoA (n-C6:0CoA)  (cytosol)
   Genes: SEED_fig_6666666_289148_peg_1279 or SEED_fig_6666666_289148_peg_356

16. 3-ketoacyl-CoA thiolase (KAT4), EC 2.3.1.9
   3-Oxodecanoyl-CoA + Coenzyme A => Acetyl-CoA + Octanoyl-CoA (n-C8:0CoA)  (cytosol)
   Genes: SEED_fig_6666666_289148_peg_1279 or SEED_fig_6666666_289148_peg_356

17. 3-ketoacyl-CoA thiolase (KAT5), EC 2.3.1.9
   3-Oxododecanoyl-CoA + Coenzyme A => Acetyl-CoA + Decanoyl-CoA (n-C10:0CoA)  (cytosol)
   Genes: SEED_fig_6666666_289148_peg_1279 or SEED_fig_6666666_289148_peg_356

18. 3-ketoacyl-CoA thiolase (KAT6), EC 2.3.1.9
   3-Oxotetradecanoyl-CoA + Coenzyme A => Acetyl-CoA + Dodecanoyl-CoA (n-C12:0CoA)  (cytosol)
   Genes: SEED_fig_6666666_289148_peg_1279 or SEED_fig_6666666_289148_peg_356

19. 3-ketoacyl-CoA thiolase (KAT7), EC 2.3.1.9
   3-Oxohexadecanoyl-CoA + Coenzyme A => Acetyl-CoA + Tetradecanoyl-CoA (n-C14:0CoA)  (cytosol)
   Genes: SEED_fig_6666666_289148_peg_1279 or SEED_fig_6666666_289148_peg_356

20. NADH oxidase (NOX), EC 1.6.3.3
   H+ + Nicotinamide adenine dinucleotide - reduced + O2 => Hydrogen peroxide + Nicotinamide adenine dinucleotide  (cytosol)
   Genes: SEED_fig_6666666_289148_peg_4260

21. Succinyldiaminopimelate transaminase (SDPTAi), EC 2.6.1.17
   L-Glutamate + N-Succinyl-2-L-amino-6-oxoheptanedioate => 2-Oxoglutarate + N-Succinyl-LL-2,6-diaminoheptanedioate  (cytosol)
   Genes: SEED_fig_6666666_289148_peg_1005

22. Xylose isomerase (XYLI2i), EC 5.3.1.5
   D-Fructose => D-Glucose  (cytosol)
   Genes: SEED_fig_6666666_289148_peg_2341